One subsystem of Gut microbiome atlas model msp_1356, a genome-scale metabolic model of Anaeromassilibacillus sp. An250 (metagenomic species pangenome msp_1356): 5 reactions.
The model file names no subsystems; reactions are grouped by the subsystem or pathway that their identifiers have in BiGG, VMH, KEGG or MetaCyc, so a group may be only a fragment of its pathway.

- NADH + H+ + Glycerone-phosphate -> NAD + Glycerol-3-phosphate in the cytosol. sn-Glycerol-3-phosphate:NAD+ 2-oxidoreductase (EC 1.1.1.8, 1.1.1.94, 1.1.1.261), no gene assigned.
- H2O + Glycerophosphocholine -> Glycerol-3-phosphate + Choline in the cytosol. sn-Glycero-3-phosphocholine glycerophosphohydrolase (EC 3.1.4.2, 3.1.4.46), no gene assigned.
- H2O + Glycerophosphoethanolamine -> Glycerol-3-phosphate + Aminoethanol in the cytosol. sn-Glycero-3-phosphoethanolamine glycerophosphohydrolase (EC 3.1.4.2, 3.1.4.46), no gene assigned.
- CTP + 1,2-diacyl-sn-glycerol 3-phosphate <-> PPi + CDP-diacylglycerol in the cytosol. CTP:phosphatidate cytidyltransferase (EC 2.7.7.41), no gene assigned.
- CDP-diacylglycerol + Phosphatidylglycerol -> CMP + Cardiolipin in the cytosol. rxn06081 (EC 2.7.8.-), no gene assigned.

Subsystem: Glycerophospholipid metabolism